2676754.3 (emmamglass/bacterialvaginosis_interactions): Valine, leucine and isoleucine degradation
Organism: Bifidobacteriaceae bacterium NR002
4 reactions and 3 genes.
The model file names no subsystems; reactions are grouped by the subsystem or pathway that their identifiers have in BiGG, VMH, KEGG or MetaCyc, so a group may be only a fragment of its pathway.
The model names genes by KEGG entries, such as gvh:HMPREF9231_0304. These are probably homologs, not this organism's own genes.

reaction | equation | compartment | EC | gene rule | PMID
rxn20619_c: Propionyl-Coa Carboxylase | Propionyl-CoA + H2CO3 + ATP => Phosphate + D-methylmalonyl-CoA + ADP + H+ | cytosol | 6.4.1.3 | gvh:HMPREF9231_0304 or gva:HMPREF0424_1199 | -
rxn38055_c: Valine Transaminase | 2-Oxoglutarate + L-Valine <=> L-Glutamate + 3-Methyl-2-oxobutanoate | cytosol | 2.6.1.42, 2.6.1.6 | gva:HMPREF0424_0858 | -
rxn38053_c: Isoleucine Transaminase | L-Isoleucine + 2-Oxoglutarate <=> 3MOP + L-Glutamate | cytosol | 2.6.1.42 | gva:HMPREF0424_0858 | -
rxn38054_c: BRANCHED-CHAINAMINOTRANSFERLEU-RXN | L-Leucine + 2-Oxoglutarate <=> 4MOP + L-Glutamate | cytosol | 2.6.1.42, 2.6.1.6, 2.6.1.67 | gva:HMPREF0424_0858 | -

Genes: gvh:HMPREF9231_0304, gva:HMPREF0424_1199, gva:HMPREF0424_0858